One subsystem of 626522.11 (emmamglass/ProbioticsAndWomensHealth), a genome-scale metabolic model of Alloprevotella tannerae ATCC 51259: 43 reactions.
The model file names no subsystems; reactions are grouped by the subsystem or pathway that their identifiers have in BiGG, VMH, KEGG or MetaCyc, so a group may be only a fragment of its pathway.

1. calcium efflux  via ABC system, EC 3.6.3.-, 3.6.3.8, 7.2.2.h
   H2O [extracellular] + Ca2+ [extracellular] + ATP [cytosol] <-> Ca2+ [cytosol] + ADP [cytosol] + Phosphate [cytosol] + H+ [cytosol]

2. Phosphate-Transporting Atpase, EC 3.6.3.27, 3.A.1.7.-, 7.3.2.1
   Phosphate [extracellular] + H2O [extracellular] + ATP [cytosol] -> ADP [cytosol] + 2 Phosphate [cytosol] + H+ [cytosol]

3. Nonpolar-Amino-Acid-Transporting Atpase, EC 3.6.3.22
   L-Tryptophan [extracellular] + H2O [extracellular] + ATP [cytosol] -> ADP [cytosol] + Phosphate [cytosol] + L-Tryptophan [cytosol] + H+ [cytosol]

4. Trithionate Reductase
   Trithionate [extracellular] + Menaquinol 8 [extracellular] <-> Menaquinone 8 [cytosol] + Sulfite [cytosol] + H2S2O3 [cytosol]

5. Fructose transport via PEP:Pyr PTS (f6p generating)
   D-Fructose [extracellular] + Phosphoenolpyruvate [cytosol] -> Pyruvate [cytosol] + D-fructose-6-phosphate [cytosol]

6. magnesium transport in/out via permease (no H+), EC 1.A.35.-.-
   Mg [extracellular] <-> Mg [cytosol]

7. Glucose-6-phosphate transport via phosphate antiport
   D-glucose-6-phosphate [extracellular] + 2 Phosphate [extracellular] <-> 2 Phosphate [cytosol] + D-glucose-6-phosphate [cytosol]

8. D-Glucose 6-phosphate transport via proton symport
   H+ [extracellular] + D-glucose-6-phosphate [extracellular] <-> H+ [cytosol] + D-glucose-6-phosphate [cytosol]

9. Rxnbwi-115367.Ce
   Co2+ [extracellular] + H2O [extracellular] + ATP [cytosol] <-> ADP [cytosol] + Phosphate [cytosol] + H+ [cytosol] + Co2+ [cytosol]

10. Pantothenate transport via diffusion (extracellular to periplasm)
   PAN [extracellular] <-> PAN [cytosol]

11. Light_rxn_1
   2 NADPH [cytosol] + O2 [cytosol] + 14 H+ [cytosol] -> 12 H+ [extracellular] + 2 H2O [extracellular] + 2 NADP [cytosol]

12. Cotransport of L-phenylalanine and H+
   2 L-Phenylalanine [extracellular] + 2 H+ [extracellular] <-> 2 L-Phenylalanine [cytosol] + 2 H+ [cytosol]

13. TRANS-RXN0-240.cp
   BIOT [extracellular] <-> BIOT [cytosol]

14. Cotransport of L-histidine and H+
   2 H+ [extracellular] + 2 L-Histidine [extracellular] <-> 2 H+ [cytosol] + 2 L-Histidine [cytosol]

15. Cotransport of L-leucine and H+
   2 L-Leucine [extracellular] + 2 H+ [extracellular] <-> 2 H+ [cytosol] + 2 L-Leucine [cytosol]

16. sulfate transport via sodium symport
   Sulfate [extracellular] + 2 Na+ [extracellular] <-> 2 Na+ [cytosol] + Sulfate [cytosol]

17. Vitamin B6 Transport (Plasma Membrane)
   Pyridoxol [extracellular] <-> Pyridoxol [cytosol]

18. Nonpolar-Amino-Acid-Transporting Atpase, EC 3.6.3.22
   L-Valine [extracellular] + H2O [extracellular] + ATP [cytosol] -> ADP [cytosol] + Phosphate [cytosol] + H+ [cytosol] + L-Valine [cytosol]

19. Nicotinamide acid uptake
   Nicotinamide [extracellular] <-> Nicotinamide [cytosol]

20. Cotransport of L-alanine and H+
   2 L-Alanine [extracellular] + 2 H+ [extracellular] <-> 2 L-Alanine [cytosol] + 2 H+ [cytosol]

21. nitrite Reductase (Menaquinole-8, periplasm)
   Nitrite [extracellular] + H+ [extracellular] + 3 Menaquinol 8 [extracellular] -> 2 H2O [cytosol] + NH3 [cytosol] + 3 Menaquinone 8 [cytosol]

22. deoxycytidine transport via diffusion (extracellular to periplasm)
   Deoxycytidine [extracellular] <-> Deoxycytidine [cytosol]

23. Cotransport of L-methionine and H+
   2 L-Methionine [extracellular] + 2 H+ [extracellular] <-> 2 L-Methionine [cytosol] + 2 H+ [cytosol]

24. manganese transport in via permease (no H+)
   Mn2+ [extracellular] <-> Mn2+ [cytosol]

25. Nonpolar-Amino-Acid-Transporting Atpase, EC 3.6.3.22
   L-Proline [extracellular] + H2O [extracellular] + ATP [cytosol] -> ADP [cytosol] + Phosphate [cytosol] + H+ [cytosol] + L-Proline [cytosol]

26. TRANS-RXN-227.cm
   Citrulline [extracellular] <-> Citrulline [cytosol]

27. inosine transport via diffusion (extracellular to periplasm)
   Inosine [extracellular] <-> Inosine [cytosol]

28. ATP phosphohydrolase (polar-amino-acid-importing), EC 3.6.3.21
   H2O [extracellular] + ATP [cytosol] + L-Tyrosine [extracellular] -> ADP [cytosol] + Phosphate [cytosol] + H+ [cytosol] + L-Tyrosine [cytosol]

29. Chloride/Proton Antiport
   2 Cl- [extracellular] + H+ [extracellular] <-> 2 Cl- [cytosol] + H+ [cytosol]

30. Thiamine transport via diffusion (extracellular to periplasm)
   Thiamin [extracellular] <-> Thiamin [cytosol]

31. Trans-Rxnavi-26458.Ce.Brachyexp.Adenosine_Adenosine
   Adenosine [extracellular] <-> Adenosine [cytosol]

32. Riboflavin permease
   Riboflavin [extracellular] <-> Riboflavin [cytosol]

33. Folate Transport (Plasma Membrane)
   Folate [extracellular] <-> Folate [cytosol]

34. sodium independent glutamine/arginine exchange
   L-Arginine [extracellular] + L-Glutamine [extracellular] <-> L-Arginine [cytosol] + L-Glutamine [cytosol]

35. Trans-Rxnbwi-115637.Ce.Maizeexp.Asn_Asn
   H+ [extracellular] + L-Asparagine [extracellular] <-> H+ [cytosol] + L-Asparagine [cytosol]

36. L-Lysine Transport Out Via Proton Antiport Reversible
   L-Lysine [extracellular] + H+ [extracellular] <-> L-Lysine [cytosol] + H+ [cytosol]

37. Cotransport of L-glycine and H+
   2 Glycine [extracellular] + 2 H+ [extracellular] <-> 2 Glycine [cytosol] + 2 H+ [cytosol]

38. aspartate-glutamate peroxisomal shuttle
   L-Glutamate [extracellular] + L-Aspartate [extracellular] <-> L-Glutamate [cytosol] + L-Aspartate [cytosol]

39. Cotransport of L-serine and H+
   2 L-Serine [extracellular] + 2 H+ [extracellular] <-> 2 L-Serine [cytosol] + 2 H+ [cytosol]

40. Trans-Rxnbwi-115637.Ce.Maizeexp.Ile_Ile
   H+ [extracellular] + L-Isoleucine [extracellular] <-> H+ [cytosol] + L-Isoleucine [cytosol]

41. D-Glucose Transport Via Pep:Pyr Pts
   D-Glucose [extracellular] + Phosphoenolpyruvate [cytosol] -> Pyruvate [cytosol] + D-glucose-6-phosphate [cytosol]

42. Trans-Rxnbwi-115637.Ce.Maizeexp.Thr_Thr
   H+ [extracellular] + L-Threonine [extracellular] <-> H+ [cytosol] + L-Threonine [cytosol]

43. Cotransport of L-cysteine and H+
   2 H+ [extracellular] + 2 L-Cysteine [extracellular] <-> 2 H+ [cytosol] + 2 L-Cysteine [cytosol]

Subsystem: Transport